One subsystem of Escherichia coli str. K-12 substr. MG1655 (CRISPR-CARB/Rhodobacter_sphaeroides_GEMs), a genome-scale metabolic model of Escherichia coli str. K-12 substr. MG1655: 6 reactions and 7 genes.

- Isocitrate => Glyoxylate + Succinate in the cytosol. Isocitrate lyase (EC 4.1.3.1), encoded by aceA. Rhea 13245, 13246; KEGG R00479; MetaNetX MNXR100789.
- Acetyl-CoA + Glyoxylate + H2O => Coenzyme A + H+ + L-Malate in the cytosol. Malate synthase (EC 2.3.3.9), encoded by aceB or glcB. Rhea 18181, 18182; KEGG R00472; MetaNetX MNXR101347.
- L-Malate + Nicotinamide adenine dinucleotide => CO2 + Nicotinamide adenine dinucleotide - reduced + Pyruvate in the cytosol. Malic enzyme (NAD) (EC 1.1.1.38, 1.1.1.39), encoded by maeA. Rhea 12653, 12654; KEGG R00214; MetaNetX MNXR101446.
- L-Malate + Nicotinamide adenine dinucleotide phosphate => CO2 + Nicotinamide adenine dinucleotide phosphate - reduced + Pyruvate in the cytosol. Malic enzyme (NADP) (EC 1.1.1.40), encoded by maeB. Rhea 18253, 18254; KEGG R00216; MetaNetX MNXR101443.
- CO2 + H2O + Phosphoenolpyruvate => H+ + Oxaloacetate + Phosphate in the cytosol. Phosphoenolpyruvate carboxylase (EC 4.1.1.31), encoded by ppc. Rhea 23072, 23073; KEGG R00345; MetaNetX MNXR103096.
- ATP + Oxaloacetate => ADP + CO2 + Phosphoenolpyruvate in the cytosol. Phosphoenolpyruvate carboxykinase (EC 4.1.1.49), encoded by pck. Rhea 18617, 18618; KEGG R00341; MetaNetX MNXR103099.

Subsystem: Anaplerotic reactions